2702.482 (emmamglass/bacterialvaginosis_interactions): Carbon fixation in photosynthetic organisms
Organism: Gardnerella vaginalis
3 reactions and 3 genes.
The model file names no subsystems; reactions are grouped by the subsystem or pathway that their identifiers have in BiGG, VMH, KEGG or MetaCyc, so a group may be only a fragment of its pathway.
Identifiers like gvg:HMPREF0421_20576 are KEGG genes, often of other species, which seem to stand in for this genome's matching genes.

- 6-O-phosphonato-beta-D-fructofuranose + Phosphate => Acetylphosphate + H2O + D-Erythrose4-phosphate in the cytosol. D-fructose-6-phosphate D-erythrose-4-phosphate-lyase (adding phosphate, acetyl-phosphate-forming) (EC 4.1.2.22), encoded by gvg:HMPREF0421_20576.
- D-fructose-6-phosphate + Glyceraldehyde3-phosphate <=> D-Xylulose5-phosphate + D-Erythrose4-phosphate in the cytosol. Transketolase, Putative (EC 2.2.1.1), encoded by gva:HMPREF0424_0902.
- Glycerone-phosphate + D-Erythrose4-phosphate <=> Sedoheptulose 1,7-bisphosphate in the cytosol. Sedoheptulose 1,7-Bisphosphate D-Glyceraldehyde-3-Phosphate-Lyase (EC 4.1.2.-, 4.1.2.13), encoded by gva:HMPREF0424_0114.